De Novo Triacylglycerol Biosynthesis TG(a-21:0/i-12:0/i-12:0) (SMP0106881, PW107922)

Organism: Rattus norvegicus
Category: Metabolic

Reactions:
1. NADH + Dihydroxyacetone phosphate + Hydrogen Ion => NAD + Glycerol 3-phosphate; catalysed by Glycerol-3-phosphate dehydrogenase [NAD(+)], cytoplasmic (Gpd1l)
2. Anteisoheneicosanoyl-CoA + Glycerol 3-phosphate => Coenzyme A + LPA(a-21:0/0:0); catalysed by Glycerol-3-phosphate acyltransferase 2, mitochondrial (Gpat2)
3. Transport: LPA(a-21:0/0:0) [Mitochondrial Outer Membrane] => LPA(a-21:0/0:0) [Endoplasmic Reticulum Membrane]
4. Isododecanoyl-CoA + LPA(a-21:0/0:0) => Coenzyme A + PA(a-21:0/i-12:0); catalysed by 1-acylglycerol-3-phosphate O-acyltransferase 1
5. Water + PA(a-21:0/i-12:0) => DG(a-21:0/i-12:0/0:0) + Phosphate; catalysed by Lipin 2
6. DG(a-21:0/i-12:0/0:0) + Isododecanoyl-CoA => Coenzyme A + TG(a-21:0/i-12:0/i-12:0); catalysed by Diacylglycerol O-acyltransferase (Dgat1)

Linked pathways:
Glycolysis via Dihydroxyacetone phosphate

Proteins:
Glycerol-3-phosphate dehydrogenase [NAD(+)] (Gpd1l, D3ZAP9); Glycerol-3-phosphate acyltransferase 2, mitochondrial (Gpat2, D3ZI76); 1-acylglycerol-3-phosphate O-acyltransferase 1; Lipin 2; Diacylglycerol O-acyltransferase 1 (Dgat1, Q9ERM3)

Metabolites:
Anteisoheneicosanoyl-CoA; Coenzyme A; DG(a-21:0/i-12:0/0:0); Dihydroxyacetone phosphate; Glycerol 3-phosphate; Hydrogen Ion; Isododecanoyl-CoA; LPA(a-21:0/0:0); NAD; NADH; PA(a-21:0/i-12:0); Phosphate; TG(a-21:0/i-12:0/i-12:0); Water

Summary:
A triglyceride (TG, triacylglycerol, TAG, or triacylglyceride) is an ester derived from glycerol and three fatty acids. Triglycerides are the main constituents of body fat in humans and other animals, as well as vegetable fat. They are also present in the blood to enable the bidirectional transference of adipose fat and blood glucose from the liver, and are a major component of human skin oils (Wikipedia). De novo biosynthesis of triglycerides is also known as the phosphatidic acid pathway, and it is mainly associated with the liver and adipose tissue. All membrane-localized enzymes are coloured dark green in the image. First, dihydroxyacetone phosphate (or glycerone phosphate) from glycolysis is used by the cytosolic enzyme glycerol-3-phosphate dehydrogenase [NAD(+)] to synthesize sn-glycerol 3-phosphate. Second, the mitochondrial outer membrane enzyme glycerol-3-phosphate acyltransferase esterifies an acyl-group to the sn-1 position of sn-glycerol 3-phosphate to form 1-acyl-sn-glycerol 3-phosphate (lysophosphatidic acid or LPA). The next three steps are localized to the endoplasmic reticulum membrane. The enzyme 1-acyl-sn-glycerol-3-phosphate acyltransferase converts LPA into phosphatidic acid (1,2-diacyl-sn-glycerol 3-phosphate) by esterifying an acyl-group to the sn-2 position of the glycerol backbone. Next, magnesium-dependent phosphatidate phosphatase catalyzes the conversion of phosphatidic acid into diacylglycerol. Last, the enzyme diacylglycerol O-acyltransferase synthesizes triacylglycerol from diacylglycerol and a fatty acyl-CoA.